methionine synthesis in Arabidopsis thaliana
Subsystem of Arnold2014_fum2_Cntl_Loopless_Rmin (HAHerrmann/FluxSamplingCol0Fum2), a genome-scale metabolic model of Arabidopsis thaliana. It holds 6 reactions and 13 genes.

reaction | equation | compartment | EC | gene rule | PMID
CTHS_h: CTH synthase | Cysteine + O-Phosphohomoserine -> Cystathionine + Orthophosphate | chloroplast | 2.5.1.48 | MTO1 | -
CTHL_h: CTH beta-lyase | Cystathionine + H2O, water -> Homocysteine + Pyruvate + Ammonia | chloroplast | 4.4.1.8 | 4*(CBL) | -
MetS_c: Met synthase | 5-Methyltetrahydrofolate + Homocysteine -> 5,6,7,8-Tetrahydrofolate + Methionine | cytosol | 2.1.1.14 | MS3 or ATMS1 or MS2 | -
MetAdT_h: Met adenosyltransferase | ATP + H2O, water + Methionine -> H+, proton + Adenosylmethionine + Orthophosphate + Diphosphate, Pyrophosphate | cytosol | 2.5.1.6 | SAM1 or MAT3 | -
HCysMT_c: H-Cys S-Met-transf. | Adenosylmethionine + Homocysteine -> Adenosylhomocysteine + Methionine | cytosol | 2.1.1.10 | HMT-1 or HMT2 or HMT3 | -
Cysase_c: aH-Cysase | H2O, water + Adenosylhomocysteine <-> Adenosine + Homocysteine | cytosol | 3.3.1.1 | SAHH2 or HOG1 | -